Path2Models BMID000000142349: Novobiocin biosynthesis
Organism: Eubacterium siraeum 70/3
2 reactions and 2 genes.
The model assigns no subsystems; reactions are grouped by the KEGG pathway of their KEGG reaction, so a group may be only a fragment of its pathway. Arrows are two-way because the pipeline did not curate directions.

1. L-tyrosine:2-oxoglutarate aminotransferase (MNXR32524_i), EC 2.6.1.1, 2.6.1.5, 2.6.1.57, 2.6.1.9
   2-oxoglutarate + L-tyrosine zwitterion <-> 3-(4-hydroxyphenyl)pyruvate + L-glutamate  (intracellular)
   Genes: EUS_07980

2. Prephenate:NAD+ oxidoreductase(decarboxylating) (MNXR4402_i), EC 1.3.1.12, 1.3.1.43, 1.3.1.52
   prephenate + NAD(+) <-> NADH(2-) + CO(2) + 3-(4-hydroxyphenyl)pyruvate  (intracellular)
   Genes: EUS_08650